biomass (sysbiolux/ISB705MetabolicNetworkModeling): Galactose metabolism
Organism: Homo sapiens
6 reactions and 10 genes.

- H2O + Alpha-Lactose => D-Galactose + D-Glucose in the extracellular space. "B-Galactosidase, Extracellular" (EC 3.2.1.108, 3.2.1.23), encoded by LCT or GLB1.
- Uridine diphosphategalactose + D-Glucose => Hydrogen Ion + Uridine 5'-diphosphate + Alpha-Lactose in the Golgi apparatus. "UDPgalactose:D-Glucose 4-Beta-D-Galactosyltransferase, Golgi Apparatus" (EC 2.4.1.22), encoded by (LALBA and B4GALT1) or B4GALT2 or B4GALT2.
- ATP + D-Galactose => Hydrogen Ion + ADP + D-galactopyranose 1-phosphate in the cytosol. Galactokinase (EC 2.7.1.6), encoded by GALK1 or GALK2 or GALK2.
- Uridine diphosphate glucose + D-galactopyranose 1-phosphate <=> Glucose 1-phosphate + Uridine diphosphategalactose in the cytosol. UDPglucose-Hexose-1-Phosphate Uridylyltransferase (EC 2.7.7.12), encoded by GALT or GALT or GALT.
- Hydrogen Ion + Glucose 1-phosphate + Uridine triphosphate <=> Pyrophosphate + Uridine diphosphate glucose in the cytosol. UTP-Glucose-1-Phosphate Uridylyltransferase (EC 2.7.7.9), encoded by UGP2 or UGP2.
- Uridine diphosphate glucose <=> Uridine diphosphategalactose in the cytosol. UDPglucose 4-Epimerase (EC 5.1.3.2), encoded by GALE or GALE.